# Cardiolipin Biosynthesis CL(i-13:0/i-16:0/18:2(9Z,11Z)/i-14:0) (SMP0058195, PW059120)

Organism: Homo sapiens
Category: Metabolite Pathway / Disease

## Summary
Cardiolipin (CL) is an important component of the inner mitochondrial membrane where it constitutes about 20% of the total lipid composition. It is essential for the optimal function of numerous enzymes that are involved in mitochondrial energy metabolism. (Wikipedia) Cardiolipin biosynthesis occurs mainly in the mitochondria, but there also exists an alternative synthesis route for CDP-diacylglycerol that takes place in the endoplasmic reticulum. This second route may supplement this pathway. All membrane-localized enzymes are coloured dark green in the image. First, dihydroxyacetone phosphate (or glycerone phosphate) from glycolysis is used by the cytosolic enzyme glycerol-3-phosphate dehydrogenase [NAD(+)] to synthesize sn-glycerol 3-phosphate. Second, the mitochondrial outer membrane enzyme glycerol-3-phosphate acyltransferase esterifies an acyl-group to the sn-1 position of sn-glycerol 3-phosphate to form 1-acyl-sn-glycerol 3-phosphate (lysophosphatidic acid or LPA). Third, the enzyme 1-acyl-sn-glycerol-3-phosphate acyltransferase converts LPA into phosphatidic acid (PA or 1,2-diacyl-sn-glycerol 3-phosphate) by esterifying an acyl-group to the sn-2 position of the glycerol backbone. PA is then transferred to the inner mitochondrial membrane to continue cardiolipin synthesis. Fourth, magnesium-dependent phosphatidate cytidylyltransferase catalyzes the conversion of PA into CDP-diacylglycerol. Fifth, CDP-diacylglycerol--glycerol-3-phosphate 3-phosphatidyltransferase synthesizes phosphatidylglycerophosphate (PGP). Sixth, phosphatidylglycerophosphatase and protein-tyrosine phosphatase dephosphorylates PGP to form phosphatidylglycerol (PG). Last, cardiolipin synthase catalyzes the synthesis of cardiolipin by transferring a phosphatidyl group from a second CDP-diacylglycerol to PG. It requires a divalent metal cation cofactor. Newly synthesized cardiolipins undergo remodeling, a process carried out by the enzyme tafazzin. A mutated tafazzin gene disrupts this post-synthetic remodeling and causes Barth syndrome (BTHS), an X-linked human disease (PMID: 16973164). BTHS patients seem to lack acyl specificity and consequently, many potential cardiolipin species can exist (PMID: 16226238).

## Reactions
1. NADH + Dihydroxyacetone phosphate + Hydrogen Ion => NAD + Glycerol 3-phosphate; enzyme: Glycerol-3-phosphate dehydrogenase [NAD(+)], cytoplasmic (GPD1)
2. Isotridecanoyl-CoA + Glycerol 3-phosphate => Coenzyme A + LPA(i-13:0/0:0); enzyme: Glycerol-3-phosphate acyltransferase 1, mitochondrial (GPAM)
3. LPA(i-13:0/0:0) + Isohexadecanoyl-CoA => Coenzyme A + PA(i-13:0/i-16:0); enzyme: 1-acyl-sn-glycerol-3-phosphate acyltransferase epsilon (AGPAT5)
4. PA(i-13:0/i-16:0) + Cytidine triphosphate => CDP-DG(i-13:0/i-16:0) + Pyrophosphate; enzyme: Phosphatidate cytidylyltransferase 2 (CDS2); EC 2.7.7.41
5. CDP-DG(i-13:0/i-16:0) + Glycerol 3-phosphate => Cytidine monophosphate + PGP(i-13:0/i-16:0); enzyme: CDP-diacylglycerol--glycerol-3-phosphate 3-phosphatidyltransferase, mitochondrial (PGS1); EC 2.7.8.5
6. Water + PGP(i-13:0/i-16:0) => PG(i-13:0/i-16:0) + Phosphate; enzyme: Phosphatidylglycerophosphatase and protein-tyrosine phosphatase 1 (PTPMT1)
7. PG(i-13:0/i-16:0) + CDP-DG(18:2(9Z,11Z)/i-14:0) => Cytidine monophosphate + CL(i-13:0/i-16:0/18:2(9Z,11Z)/i-14:0); enzyme: Cardiolipin synthase (CRLS1)

## Linked pathways
Glycolysis via Dihydroxyacetone phosphate

## Proteins
Phosphatidate cytidylyltransferase 2 (CDS2, O95674); Cardiolipin synthase (CRLS1, Q9UJA2); CDP-diacylglycerol--glycerol-3-phosphate 3-phosphatidyltransferase, mitochondrial (PGS1, Q32NB8); Glycerol-3-phosphate acyltransferase 1, mitochondrial (GPAM, Q9HCL2); Glycerol-3-phosphate dehydrogenase [NAD(+)], cytoplasmic (GPD1, P21695); Phosphatidylglycerophosphatase and protein-tyrosine phosphatase 1 (PTPMT1, Q8WUK0); 1-acyl-sn-glycerol-3-phosphate acyltransferase epsilon (AGPAT5, Q9NUQ2)

## Metabolites
CDP-DG(18:2(9Z,11Z)/i-14:0); CDP-DG(i-13:0/i-16:0); CL(i-13:0/i-16:0/18:2(9Z,11Z)/i-14:0); Coenzyme A; Cytidine monophosphate; Cytidine triphosphate; Dihydroxyacetone phosphate; Glycerol 3-phosphate; Hydrogen Ion; Isohexadecanoyl-CoA; Isotridecanoyl-CoA; LPA(i-13:0/0:0); NAD; NADH; PA(i-13:0/i-16:0); PG(i-13:0/i-16:0); PGP(i-13:0/i-16:0); Phosphate; Pyrophosphate; Water

## References
PMID 16678169, PMID 21173190, PMID 22409430, PMID 18238778, PMID 16460752, PMID 24549054, PMID 7772607, PMID 14702039, PMID 17974005